AGORA2 Streptococcus agalactiae LMG 15095: Glutathione metabolism
Organism: Streptococcus agalactiae LMG 15095
5 reactions and 7 genes.

1. Alanyl Aminopeptidase (Cys-Gly) (AMPTASECG), EC 3.4.11.1, 3.4.11.2, 3.4.11.23, 3.4.13.-, 3.4.13.18
   L-cysteinylglycine + Water => L-cysteine + Glycine  (cytosol)
   Genes: (QOR44_RS04050 or SAG0091_RS118310) or SAG0091_RS111685 or SAG0091_RS116130

2. Gamma-Glutamylcysteine Synthetase (GLUCYS), EC 6.3.2.2
   ATP + L-cysteine + L-glutamate => ADP + gamma-L-Glutamyl-L-cysteine + proton + hydrogenphosphate  (cytosol)
   Genes: SAG0091_RS119820

3. Glutathione Synthetase (GTHS), EC 6.3.2.3
   ATP + gamma-L-Glutamyl-L-cysteine + Glycine => ADP + Reduced glutathione + proton + hydrogenphosphate  (cytosol)
   Genes: SAG0091_RS119820

4. glutathione disulfide reductase (GTHRD), EC 1.8.1.7
   2 Reduced glutathione + Nicotinamide adenine dinucleotide phosphate <=> Oxidized glutathione + proton + Nicotinamide adenine dinucleotide phosphate - reduced  (cytosol)
   Genes: SAG0091_RS110910

5. trypanothione:hydroperoxide oxidoreductase (TPTHOR)
   N1,N8-Bis(glutathionyl)spermidine + Hydroperoxide <=> Water + ROH + Trypanothione disulfide  (cytosol)
   Genes: ahpC